Geraniol degradation in Intestinimonas butyriciproducens (metagenomic species pangenome msp_0364)
Subsystem of Gut microbiome atlas model msp_0364, a genome-scale metabolic model of Intestinimonas butyriciproducens (metagenomic species pangenome msp_0364). It holds 4 reactions.
The model file names no subsystems; reactions are grouped by the subsystem or pathway that their identifiers have in BiGG, VMH, KEGG or MetaCyc, so a group may be only a fragment of its pathway.

reaction | equation | compartment | EC | gene rule | PMID
3-hydroxy-3-(4-methylpent-3-en-1-yl)glutaryl-CoA acetate-lyase | 3-Hydroxy-3-(4-methylpent-3-en-1-yl)glutaryl-CoA <-> Acetate + 7-Methyl-3-oxo-6-octenoyl-CoA | cytosol | 4.1.99.-, 4.1.3.26 | - | -
7-methyl-3-oxo-6-octenoyl-CoA:acetyl-CoA C-acyltransferase | CoA + 7-Methyl-3-oxo-6-octenoyl-CoA -> Acetyl-CoA + 5-Methylhex-4-enoyl-CoA | cytosol | 2.3.1.16 | - | -
3-hydroxy-5-methylhex-4-enoyl-CoA hydro-lyase | H2O + (2E)-5-Methylhexa-2,4-dienoyl-CoA -> 3-Hydroxy-5-methylhex-4-enoyl-CoA | cytosol | 4.2.1.17 | - | -
3-methylcrotonyl-CoA:acetyl-CoA C-acyltransferase | CoA + 5-Methyl-3-oxo-4-hexenoyl-CoA -> Acetyl-CoA + Dimethylacryloyl-CoA | cytosol | 2.3.1.16 | - | -